Pathway: Teichoic acid biosynthesis - Bacillus velezensis UCMB5113
KEGG pathway bamn00552
Organism: Bacillus velezensis UCMB5113 (Prokaryotes > Bacteria > Bacilli > Bacillus)
Projected from a reference pathway through KEGG orthologs, so not all of it need apply to this organism.
Class: Metabolism > Glycan biosynthesis and metabolism

Teichoic acids (TAs) are a class of cell surface glycopolymers found in the cell wall of Gram-positive bacteria. They are anionic polymers consisting of glycerol phosphate (GroP) or ribitol phosphate (RboP) repeat units linked by phosphodiester bonds. There are two types of teichoic acids: wall teichoic acid (WTA), which is attached to peptidoglycan by a disaccharide linkage unit, and lipoteichoic acid (LTA), which is attached to the plasma membrane by the Glc-DAG anchor. The repat units of both WTA and LTA may further be modified by glycosyl residues and/or D-alanine esters, generating structural variations.

## Reactions
* di-trans,poly-cis-Undecaprenyl diphosphate => di-trans,poly-cis-Undecaprenyl phosphate. di-trans,poly-cis-Undecaprenyl diphosphate + H2O <=> di-trans,poly-cis-Undecaprenyl phosphate + Orthophosphate (R05627, EC 3.6.1.27). Catalysed by undecaprenyl-diphosphatase: uppP (BASU_2742); undecaprenyl-diphosphatase: bcrC (BASU_3282).
* UDP-N-acetyl-D-glucosamine + di-trans,poly-cis-Undecaprenyl phosphate => beta-GlcNAc-P-undecaprenol. UDP-N-acetyl-D-glucosamine + di-trans,poly-cis-Undecaprenyl phosphate <=> UDP + beta-GlcNAc-P-undecaprenol (R12808). Catalysed by lipoteichoic acid polyisoprenyl-phosphate beta-N-acetylglucosaminyltransferase: csbB (BASU_0818).
* beta-GlcNAc-P-undecaprenol + Polyglycerolphosphate lipoteichoic acid => (DAG)1 (Glc)2 (GlcNAc)1 (Gro)2 (*)1 (P)2. n beta-GlcNAc-P-undecaprenol + Polyglycerolphosphate lipoteichoic acid <=> n di-trans,poly-cis-Undecaprenyl phosphate + G13185 (R12811). Catalysed by lipoteichoic acid glycosylation protein: yfhO (BASU_0819).
* D-Alanine + (DAG)1 (Glc)2 (GlcNAc)1 (Gro)2 (*)1 (P)2 => (Ala)1 (DAG)1 (Glc)2 (GlcNAc)1 (Gro)2 (*)1 (P)2. ATP + D-Alanine + G13185 <=> AMP + Diphosphate + G13186 (R12812, EC 6.1.1.13). Catalysed by D-alanine--poly(phosphoribitol) ligase subunit 1: dltA (BASU_3478); membrane protein involved in D-alanine export: dltB (BASU_3479); D-alanine transfer protein: dltD (BASU_3481); D-alanine--poly(phosphoribitol) ligase subunit 2: dltC (BASU_3480).
* D-Alanine + (DAG)1 (Gal)2 (Glc)1 (Gro)2 (*)1 (P)2 => (Ala)1 (DAG)1 (Gal)2 (Glc)1 (Gro)2 (*)1 (P)2. ATP + D-Alanine + G13192 <=> AMP + Diphosphate + G13193 (R12904, EC 6.1.1.13). Catalysed by D-alanine--poly(phosphoribitol) ligase subunit 1: dltA; membrane protein involved in D-alanine export: dltB; D-alanine transfer protein: dltD; D-alanine--poly(phosphoribitol) ligase subunit 2: dltC.
* UDP-N-acetyl-D-glucosamine + di-trans,poly-cis-Undecaprenyl phosphate => N-Acetyl-alpha-D-glucosaminyl-diphospho-ditrans,octacis-undecaprenol. UDP-N-acetyl-D-glucosamine + di-trans,poly-cis-Undecaprenyl phosphate <=> N-Acetyl-alpha-D-glucosaminyl-diphospho-ditrans,octacis-undecaprenol + UMP (R12859, EC 2.7.8.33). Catalysed by UDP-GlcNAc:undecaprenyl-phosphate/decaprenyl-phosphate GlcNAc-1-phosphate transferase: tagO (BASU_3185).
* N-Acetyl-alpha-D-glucosaminyl-diphospho-ditrans,octacis-undecaprenol + UDP-N-acetyl-D-mannosamine => N-Acetyl-beta-D-mannosaminyl-(1->4)-N-acetyl-alpha-D-glucosaminyl-diphospho-ditrans,octacis-undecaprenol. UDP-N-acetyl-D-mannosamine + N-Acetyl-alpha-D-glucosaminyl-diphospho-ditrans,octacis-undecaprenol <=> N-Acetyl-beta-D-mannosaminyl-(1->4)-N-acetyl-alpha-D-glucosaminyl-diphospho-ditrans,octacis-undecaprenol + UDP (R06129, EC 2.4.1.187). Catalysed by N-acetylglucosaminyldiphosphoundecaprenol N-acetyl-beta-D-mannosaminyltransferase: tagA (BASU_3206).
* N-Acetyl-beta-D-mannosaminyl-(1->4)-N-acetyl-alpha-D-glucosaminyl-diphospho-ditrans,octacis-undecaprenol + CDP-glycerol => 4-O-[(2R)-1-Glycerophospho]-N-acetyl-beta-D-mannosaminyl-(1->4)-N-acetyl-alpha-D-glucosaminyl-diphospho-ditrans,octacis-undecaprenol. CDP-glycerol + N-Acetyl-beta-D-mannosaminyl-(1->4)-N-acetyl-alpha-D-glucosaminyl-diphospho-ditrans,octacis-undecaprenol <=> CMP + 4-O-[(2R)-1-Glycerophospho]-N-acetyl-beta-D-mannosaminyl-(1->4)-N-acetyl-alpha-D-glucosaminyl-diphospho-ditrans,octacis-undecaprenol (R12860, EC 2.7.8.44). Catalysed by teichoic acid glycerol-phosphate primase: tagB (BASU_3207).
* CDP-glycerol + 4-O-[(2R)-1-Glycerophospho]-N-acetyl-beta-D-mannosaminyl-(1->4)-N-acetyl-alpha-D-glucosaminyl-diphospho-ditrans,octacis-undecaprenol => PolyGroP-WTA. n CDP-glycerol + 4-O-[(2R)-1-Glycerophospho]-N-acetyl-beta-D-mannosaminyl-(1->4)-N-acetyl-alpha-D-glucosaminyl-diphospho-ditrans,octacis-undecaprenol <=> n CMP + PolyGroP-WTA (R12861, EC 2.7.8.12). Catalysed by CDP-glycerol glycerophosphotransferase: tagF (BASU_3202).
* D-Alanine + alpha-Glycosylated WTA => (Ala)1 (Glc)1 (GlcNAc)1 (Gro)2 (ManNAc)1 (*)1 (P)2 (PP-Und)1. ATP + D-Alanine + alpha-Glycosylated WTA <=> AMP + Diphosphate + G13180 (R12863, EC 6.1.1.13). Catalysed by D-alanine--poly(phosphoribitol) ligase subunit 1: dltA; membrane protein involved in D-alanine export: dltB; D-alanine transfer protein: dltD; D-alanine--poly(phosphoribitol) ligase subunit 2: dltC.
* D-Alanine + beta-Glycosylated WTA => (Ala)1 (Glc)1 (GlcNAc)1 (Gro)1 (ManNAc)1 (Rib-ol)2 (*)1 (P)3 (PP-Und)1. ATP + D-Alanine + beta-Glycosylated WTA <=> AMP + Diphosphate + G13171 (R12867, EC 6.1.1.13). Catalysed by D-alanine--poly(phosphoribitol) ligase subunit 1: dltA; membrane protein involved in D-alanine export: dltB; D-alanine transfer protein: dltD; D-alanine--poly(phosphoribitol) ligase subunit 2: dltC.
* D-Alanine + alpha-O-GlcNAcylated WTA => (Ala)1 (GlcNAc)2 (Gro)2 (ManNAc)1 (Rib-ol)1 (*)1 (P)3 (PP-Und)1. ATP + D-Alanine + alpha-O-GlcNAcylated WTA <=> AMP + Diphosphate + G13175 (R12871, EC 6.1.1.13). Catalysed by D-alanine--poly(phosphoribitol) ligase subunit 1: dltA; membrane protein involved in D-alanine export: dltB; D-alanine transfer protein: dltD; D-alanine--poly(phosphoribitol) ligase subunit 2: dltC.
* D-Alanine + beta-O-GlcNAcylated WTA => (Ala)1 (GlcNAc)2 (Gro)2 (ManNAc)1 (Rib-ol)1 (*)1 (P)3 (PP-Und)1. ATP + D-Alanine + beta-O-GlcNAcylated WTA <=> AMP + Diphosphate + G13177 (R12873, EC 6.1.1.13). Catalysed by D-alanine--poly(phosphoribitol) ligase subunit 1: dltA; membrane protein involved in D-alanine export: dltB; D-alanine transfer protein: dltD; D-alanine--poly(phosphoribitol) ligase subunit 2: dltC.
* D-Alanine + (GlcNAc)2 (Gro)2 (ManNAc)1 (Rib-ol)1 (*)1 (P)3 (PP-Und)1 => (Ala)1 (GlcNAc)2 (Gro)2 (ManNAc)1 (Rib-ol)1 (*)1 (P)3 (PP-Und)1. ATP + D-Alanine + G13178 <=> AMP + Diphosphate + G13179 (R12875, EC 6.1.1.13). Catalysed by D-alanine--poly(phosphoribitol) ligase subunit 1: dltA; membrane protein involved in D-alanine export: dltB; D-alanine transfer protein: dltD; D-alanine--poly(phosphoribitol) ligase subunit 2: dltC.
* UDP-D-glucose + 1,2-Diacyl-sn-glycerol => beta-Glc-DAG. UDP-D-glucose + 1,2-Diacyl-sn-glycerol <=> UDP + beta-Glc-DAG (R12898, EC 2.4.1.315). Catalysed by processive 1,2-diacylglycerol beta-glucosyltransferase: ugtP (BASU_1937).
* UDP-D-glucose + beta-Glc-DAG => Glc2-DAG. UDP-D-glucose + beta-Glc-DAG <=> UDP + Glc2-DAG (R12899, EC 2.4.1.315). Catalysed by processive 1,2-diacylglycerol beta-glucosyltransferase: ugtP.
* Phosphatidylglycerol + Glc2-DAG => GroP-Glc2DAG. Phosphatidylglycerol + Glc2-DAG <=> 1,2-Diacyl-sn-glycerol + GroP-Glc2DAG (R12900, EC 2.7.8.20). Catalysed by lipoteichoic acid synthase: yfnI (BASU_0700), ltaS2 (BASU_0743), ltaSP (BASU_2966).
* Phosphatidylglycerol + GroP-Glc2DAG => Polyglycerolphosphate lipoteichoic acid. n Phosphatidylglycerol + GroP-Glc2DAG <=> n 1,2-Diacyl-sn-glycerol + Polyglycerolphosphate lipoteichoic acid (R12901). Catalysed by lipoteichoic acid synthase: yfnI, ltaS2, ltaSP.
* Phosphatidylglycerol + GroP-Gal-Glc-DAG => Polyglycerolphosphate lipoteichoic acid. n Phosphatidylglycerol + GroP-Gal-Glc-DAG <=> n 1,2-Diacyl-sn-glycerol + Polyglycerolphosphate lipoteichoic acid (R12813). Catalysed by lipoteichoic acid synthase: yfnI, ltaS2, ltaSP.

## Other genes on the map
* yvhJ (BASU_3184): putative membrane bound transcriptional regulator [K01005; EC 2.7.8.-]
* lytR (BASU_3197): Transcriptional regulator lytR [K01005; EC 2.7.8.-]
* ywtF (BASU_3215): putative transcriptional regulator [K01005; EC 2.7.8.-]
